EMBL GEMs Exiguobacterium aurantiacum DSM 6208: Fatty acid activation
Organism: Exiguobacterium aurantiacum DSM 6208
3 reactions and 2 genes.
The model file names no subsystems; reactions are grouped by the subsystem or pathway that their identifiers have in BiGG, VMH, KEGG or MetaCyc, so a group may be only a fragment of its pathway.

1. Fatty acid  CoA ligase  hexadecanoate (FACOAL160), EC 6.2.1.3
   ATP + CoA + Hexadecanoate (n-C16:0) -> AMP + Palmitoyl-CoA (n-C16:0CoA) + Diphosphate  (cytosol)
   Genes: WP_029335671.1 or WP_029335804.1

2. Fatty acid  CoA ligase  hexadecenoate (FACOAL161)
   ATP + CoA + Hexadecenoate (n-C16:1) -> AMP + Hexadecenoyl-CoA (n-C16:1CoA) + Diphosphate  (cytosol)
   Genes: WP_029335671.1 or WP_029335804.1

3. Fatty acid  CoA ligase  octadecenoate (FACOAL181)
   ATP + CoA + Octadecenoate (n-C18:1) -> AMP + Octadecenoyl-CoA (n-C18:1CoA) + Diphosphate  (cytosol)
   Genes: WP_029335671.1 or WP_029335804.1

Genes: WP_029335671.1, WP_029335804.1